A KEGG organism pathway
Organism: Sphingomonas sp. NIC1 (Prokaryotes > Bacteria > Alphaproteobacteria > Sphingomonas)
Projected from a reference pathway through KEGG orthologs, so not all of it need apply to this organism.

Reaction sequence 1:
Step 1: L-Aspartate => 4-Phospho-L-aspartate. ATP + L-Aspartate <=> ADP + 4-Phospho-L-aspartate (R00480, EC 2.7.2.4). Catalysed by aspartate kinase: A7E77_08025.
Step 2: 4-Phospho-L-aspartate => L-Aspartate 4-semialdehyde. L-Aspartate 4-semialdehyde + Orthophosphate + NADP+ <=> 4-Phospho-L-aspartate + NADPH + H+ (R02291, EC 1.2.1.11). Catalysed by aspartate-semialdehyde dehydrogenase: A7E77_13920.
Step 3: L-Aspartate 4-semialdehyde => (2S,4S)-4-Hydroxy-2,3,4,5-tetrahydrodipicolinate. L-Aspartate 4-semialdehyde + Pyruvate <=> (2S,4S)-4-Hydroxy-2,3,4,5-tetrahydrodipicolinate + H2O (R10147, EC 4.3.3.7). Catalysed by 4-hydroxy-tetrahydrodipicolinate synthase: A7E77_15870.
Step 4: (2S,4S)-4-Hydroxy-2,3,4,5-tetrahydrodipicolinate => 2,3,4,5-Tetrahydrodipicolinate. 2,3,4,5-Tetrahydrodipicolinate + NAD+ + H2O <=> (2S,4S)-4-Hydroxy-2,3,4,5-tetrahydrodipicolinate + NADH + H+ (R04198, EC 1.17.1.8). Catalysed by 4-hydroxy-tetrahydrodipicolinate reductase: A7E77_10525. Alternatively: 2,3,4,5-Tetrahydrodipicolinate + NADP+ + H2O <=> (2S,4S)-4-Hydroxy-2,3,4,5-tetrahydrodipicolinate + NADPH + H+ (R04199, EC 1.17.1.8). Catalysed by 4-hydroxy-tetrahydrodipicolinate reductase: A7E77_10525.
Step 5: 2,3,4,5-Tetrahydrodipicolinate => N-Succinyl-2-L-amino-6-oxoheptanedioate. Succinyl-CoA + 2,3,4,5-Tetrahydrodipicolinate + H2O <=> CoA + N-Succinyl-2-L-amino-6-oxoheptanedioate (R04365, EC 2.3.1.117). Catalysed by 2,3,4,5-tetrahydropyridine-2,6-dicarboxylate N-succinyltransferase: A7E77_09655.
Step 6: N-Succinyl-2-L-amino-6-oxoheptanedioate <=> N-Succinyl-LL-2,6-diaminoheptanedioate. N-Succinyl-LL-2,6-diaminoheptanedioate + 2-Oxoglutarate <=> N-Succinyl-2-L-amino-6-oxoheptanedioate + L-Glutamate (R04475, EC 2.6.1.17). Catalysed by acetylornithine/N-succinyldiaminopimelate aminotransferase: A7E77_09935.
Step 7: N-Succinyl-LL-2,6-diaminoheptanedioate => LL-2,6-Diaminoheptanedioate. N-Succinyl-LL-2,6-diaminoheptanedioate + H2O <=> Succinate + LL-2,6-Diaminoheptanedioate (R02734, EC 3.5.1.18). Catalysed by succinyl-diaminopimelate desuccinylase: A7E77_13335.
Step 8: LL-2,6-Diaminoheptanedioate <=> meso-2,6-Diaminoheptanedioate (R02735, EC 5.1.1.7). Catalysed by diaminopimelate epimerase: A7E77_05630.
Step 9: meso-2,6-Diaminoheptanedioate => L-Lysine. meso-2,6-Diaminoheptanedioate <=> L-Lysine + CO2 (R00451, EC 4.1.1.20). Catalysed by diaminopimelate decarboxylase: A7E77_05930.

Further reactions:
  meso-2,6-Diaminoheptanedioate => UDP-N-acetylmuramoyl-L-alanyl-gamma-D-glutamyl-meso-2,6-diaminopimelate. ATP + UDP-N-acetylmuramoyl-L-alanyl-D-glutamate + meso-2,6-Diaminoheptanedioate <=> ADP + Orthophosphate + UDP-N-acetylmuramoyl-L-alanyl-gamma-D-glutamyl-meso-2,6-diaminopimelate (R02788, EC 6.3.2.13). Catalysed by UDP-N-acetylmuramoyl-L-alanyl-D-glutamate--2,6-diaminopimelate ligase: A7E77_03255.
  UDP-N-acetylmuramoyl-L-alanyl-gamma-D-glutamyl-meso-2,6-diaminopimelate => UDP-N-acetylmuramoyl-L-alanyl-D-glutamyl-6-carboxy-L-lysyl-D-alanyl-D-alanine. ATP + UDP-N-acetylmuramoyl-L-alanyl-gamma-D-glutamyl-meso-2,6-diaminopimelate + D-Alanyl-D-alanine <=> ADP + Orthophosphate + UDP-N-acetylmuramoyl-L-alanyl-D-glutamyl-6-carboxy-L-lysyl-D-alanyl-D-alanine (R04617, EC 6.3.2.10). Catalysed by UDP-N-acetylmuramoyl-tripeptide--D-alanyl-D-alanine ligase: A7E77_03250.
  L-Homoserine <=> L-Aspartate 4-semialdehyde. L-Homoserine + NAD+ <=> L-Aspartate 4-semialdehyde + NADH + H+ (R01773, EC 1.1.1.3). Catalysed by homoserine dehydrogenase: A7E77_09815.
  L-Homoserine <=> L-Aspartate 4-semialdehyde. L-Homoserine + NADP+ <=> L-Aspartate 4-semialdehyde + NADPH + H+ (R01775, EC 1.1.1.3). Catalysed by homoserine dehydrogenase: A7E77_09815.

Other genes on the map:
  A7E77_12245: pyridoxal-dependent decarboxylase, exosortase

This pathway is Lysine biosynthesis - Sphingomonas sp. NIC1.
KEGG pathway snj00300
Class: Metabolism > Amino acid metabolism

Modules complete in this genome:
  Lysine biosynthesis, succinyl-DAP pathway, aspartate => lysine (M00016)
